Path2Models BMID000000140740: One carbon pool by folate
Organism: Burkholderia mallei (strain NCTC 10229)
25 reactions and 28 genes.
The model assigns no subsystems; reactions are grouped by the KEGG pathway of their KEGG reaction, so a group may be only a fragment of its pathway. Arrows are two-way because the pipeline did not curate directions.

reaction | equation | compartment | EC | gene rule | PMID
MNXR5095_i: 5,10-Methylenetetrahydrofolate:dUMP C-methyltransferase | (6R)-5,10-methylenetetrahydrofolate + dUMP ⇌ dTMP + dihydrofolate(2-) | intracellular | 2.1.1.45 | BMA10229_A0897 or MetaCyc_GJI8_897_MONOMER | -
MNXR14705_i: 5,6,7,8-tetrahydrofolate:NAD+ oxidoreductase | H(+) + NADH(2-) + dihydrofolate(2-) ⇌ (6S)-5,6,7,8-tetrahydrofolate + NAD(+) | intracellular | 1.5.1.3 | BMA10229_A0903 | -
MNXR14999_i: dihydrofolate:NAD+ oxidoreductase | H(+) + NADH(2-) + folate ⇌ dihydrofolate(2-) + NAD(+) | intracellular | 1.5.1.3 | BMA10229_A0903 | -
MNXR1561_i: 5,6,7,8-tetrahydrofolate:NADP+ oxidoreductase | H(+) + dihydrofolate(2-) + NADPH ⇌ NADP(+) + (6S)-5,6,7,8-tetrahydrofolate | intracellular | 1.5.1.3 | BMA10229_A0903 or MetaCyc_GJI8_903_MONOMER | -
MNXR2269_i: dihydrofolate:NADP+ oxidoreductase | H(+) + NADPH + folate ⇌ dihydrofolate(2-) + NADP(+) | intracellular | 1.5.1.3 | BMA10229_A0903 | -
MNXR3645_i: 5-methyltetrahydrofolate:NADP+ oxidoreductase | H(+) + (6R)-5,10-methylenetetrahydrofolate + NADPH ⇌ 5-methyltetrahydrofolate(2-) + NADP(+) | intracellular | 1.5.1.20, 1.7.99.5 | BMA10229_A1703 | -
MNXR3495_i: 5-Methyltetrahydrofolate:L-homocysteine S-methyltransferase | L-methionine zwitterion + (6S)-5,6,7,8-tetrahydrofolate ⇌ homocysteine zwitterion + 5-methyltetrahydrofolate(2-) | intracellular | 2.1.1.13, 2.1.1.14 | BMA10229_A1344 or BMA10229_A1345 or BMA10229_A0988 or MetaCyc_GJI8_1344_MONOMER | -
MNXR3644_i: 5-methyltetrahydrofolate:NAD+ oxidoreductase | H(+) + NADH(2-) + (6R)-5,10-methylenetetrahydrofolate ⇌ 5-methyltetrahydrofolate(2-) + NAD(+) | intracellular | 1.5.1.20 | BMA10229_A1703 or MetaCyc_GJI8_1703_MONOMER | -
MNXR8683_i: 5-methyltetrahydrofolate:ferredoxin oxidoreductase | 2 H(+) + 2 reduced ferredoxin + (6R)-5,10-methylenetetrahydrofolate ⇌ 2 oxidized ferredoxin + 5-methyltetrahydrofolate(2-) | intracellular | 1.5.7.1 | BMA10229_A1703 | -
MNXR15078_i: Trimethylsulfonium:tetrahydrofolate N-methyltransferase | H(+) + 5-methyltetrahydrofolate(2-) + dimethyl sulfide ⇌ trimethylsulfonium + (6S)-5,6,7,8-tetrahydrofolate | intracellular | 2.1.1.19 | - | -
MNXR2551_i: 10-Formyltetrahydrofolate:5'-phosphoribosylglycinamide formyltransferase | H(+) + N(2)-formyl-N(1)-(5-phospho-D-ribosyl)glycinamide(2-) + (6S)-5,6,7,8-tetrahydrofolate ⇌ 10-formyltetrahydrofolate(2-) + N(1)-(5-phospho-D-ribosyl)glycinamide(1-) | intracellular | 2.1.2.2 | BMA10229_A0832 or BMA10229_A1031 or BMA10229_A1131 or MetaCyc_GJI8_1031_MONOMER | -
MNXR588_i: 10-Formyltetrahydrofolate:5'-phosphoribosyl-5-amino-4-imidazolecarboxamide formyltransferase | 10-formyltetrahydrofolate(2-) + 5-amino-1-(5-phospho-D-ribosyl)imidazole-4-carboxamide(2-) ⇌ 5-formamido-1-(5-phospho-D-ribosyl)imidazole-4-carboxamide(2-) + (6S)-5,6,7,8-tetrahydrofolate | intracellular | 2.1.2.3 | BMA10229_A1131 or BMA10229_A0832 or BMA10229_A1031 or MetaCyc_GJI8_1131_MONOMER | -
MNXR2619_i: 5,10-Methylenetetrahydrofolate:glycine hydroxymethyltransferase | (6R)-5,10-methylenetetrahydrofolate + H2O + glycine ⇌ L-serine + (6S)-5,6,7,8-tetrahydrofolate | intracellular | 2.1.2.1 | BMA10229_1006 or BMA10229_A2668 or BMA10229_A1542 or MetaCyc_GJI8_2668_MONOMER or MetaCyc_GJI8_4414_MONOMER | -
MNXR55550_i: S-aminomethyldihydrolipoylprotein:(6S)-tetrahydrofolate aminomethyltransferase (ammonia-forming) | NH4(+) + dihydrolipoylprotein + (6R)-5,10-methylenetetrahydrofolate ⇌ (6S)-5,6,7,8-tetrahydrofolate + S(8)-aminomethyldihydrolipoylprotein | intracellular | 2.1.2.10 | BMA10229_A1542 or BMA10229_1006 or BMA10229_A2668 | -
MNXR2317_i: 10-Formyltetrahydrofolate amidohydrolase | H2O + 10-formyltetrahydrofolate(2-) ⇌ H(+) + formate + (6S)-5,6,7,8-tetrahydrofolate | intracellular | 3.5.1.10 | BMA10229_0995 or BMA10229_A1524 or MetaCyc_GJI8_1524_MONOMER or MetaCyc_GJI8_4403_MONOMER | -
MNXR2319_i: Formate:tetrahydrofolate ligase (ADP-forming) | ATP + formate + (6S)-5,6,7,8-tetrahydrofolate ⇌ 10-formyltetrahydrofolate(2-) + ADP + phosphate | intracellular | 3.5.4.9, 6.3.4.3 | BMA10229_A0832 or BMA10229_A1031 or BMA10229_A1131 or MetaCyc_GJI8_3086_MONOMER | -
MNXR3641_i: 5,10-Methenyltetrahydrofolate 5-hydrolase (decyclizing) | H2O + (6R)-5,10-methenyltetrahydrofolate ⇌ H(+) + 10-formyltetrahydrofolate(2-) | intracellular | 3.5.4.9, 6.3.4.3 | BMA10229_A3085 or MetaCyc_GJI8_3086_MONOMER | -
MNXR55425_i: 10-Formyltetrahydrofolate:L-methionyl-tRNA N-formyltransferase | (6S)-5,6,7,8-tetrahydrofolate + N-formylmethionyl-tRNA(fMet) ⇌ 10-formyltetrahydrofolate(2-) + Met-tRNA(Met) | intracellular | 2.1.2.9 | BMA10229_A0015 or BMA10229_A2275 | -
MNXR15637_i: R04326 | H2O + N(1)-(5-phospho-D-ribosyl)glycinamide(1-) + (6R)-5,10-methenyltetrahydrofolate ⇌ 2 H(+) + N(2)-formyl-N(1)-(5-phospho-D-ribosyl)glycinamide(2-) + (6S)-5,6,7,8-tetrahydrofolate | intracellular | 2.1.2.2 | BMA10229_A0832 or BMA10229_A1031 | -
MNXR14706_i: 5,6,7,8-tetrahydrofolate:NAD+ oxidoreductase | 2 H(+) + 2 NADH(2-) + folate ⇌ (6S)-5,6,7,8-tetrahydrofolate + 2 NAD(+) | intracellular | 1.5.1.3 | BMA10229_A0903 | -
MNXR3643_i: 5,10-methylenetetrahydrofolate:NAD+ oxidoreductase | (6R)-5,10-methylenetetrahydrofolate + NAD(+) ⇌ NADH(2-) + (6R)-5,10-methenyltetrahydrofolate | intracellular | 1.5.1.15, 1.5.1.5 | BMA10229_A3085 or MetaCyc_GJI8_3086_MONOMER | -
MNXR3642_i: 5,10-methylenetetrahydrofolate:NADP+ oxidoreductase | (6R)-5,10-methylenetetrahydrofolate + NADP(+) ⇌ (6R)-5,10-methenyltetrahydrofolate + NADPH | intracellular | 1.5.1.5 | BMA10229_A3085 or MetaCyc_GJI8_3086_MONOMER | -
MNXR55428_i: S-Aminomethyldihydrolipoylprotein:(6S)-tetrahydrofolate aminomethyltransferase (ammonia-forming) | H2O + (6R)-5,10-methenyltetrahydrofolate ⇌ H(+) + 5-Formyltetrahydrofolate | intracellular | 2.1.2.10 | BMA10229_A1542 | -
MNXR14707_i: 5,6,7,8-tetrahydrofolate:NADP+ oxidoreductase | 2 H(+) + 2 NADPH + folate ⇌ 2 NADP(+) + (6S)-5,6,7,8-tetrahydrofolate | intracellular | 1.5.1.3 | BMA10229_A0903 | -
MNXR14750_i: 5,10-Methylenetetrahydrofolate:D-alanine 2-hydroxymethyltransferase | D-alanine zwitterion + (6R)-5,10-methylenetetrahydrofolate + H2O ⇌ 2-methylserine zwitterion + (6S)-5,6,7,8-tetrahydrofolate | intracellular | 2.1.2.7 | BMA10229_1006 or BMA10229_A1542 or BMA10229_A2668 | -